Pathway: Nitrogen cycle - Colwellia sp. PAMC 20917
KEGG pathway coz01310
Organism: Colwellia sp. PAMC 20917 (Prokaryotes > Bacteria > other Gammaproteobacteria > Colwellia)
Projected from a reference pathway through KEGG orthologs, so not all of it need apply to this organism.
Class: Pathway map

## Dissimilatory nitrate reduction, nitrate => ammonia (module M00530, complete in this genome)
Step 1: Nitrate => Nitrite. Nitrite + Acceptor + H2O <=> Nitrate + Reduced acceptor (R00798, EC 1.7.99.-). Catalysed by assimilatory nitrate reductase catalytic subunit: A3Q34_07000; nitrate reductase (cytochrome): A3Q34_14665; nitrate reductase (cytochrome), electron transfer subunit: A3Q34_14670. Alternatively: 2 Ferrocytochrome + Nitrate <=> 2 Ferricytochrome + Nitrite + H2O (R03071, EC 1.9.6.1). Catalysed by nitrate reductase (cytochrome): A3Q34_14665.
Step 2: Nitrite => Ammonia. Ammonia + 3 NAD+ + 2 H2O <=> Nitrite + 3 NADH + 3 H+ (R00787, EC 1.7.1.15). Catalysed by nitrite reductase (NADH) large subunit: A3Q34_06980; nitrite reductase (NADH) small subunit: A3Q34_06985.

## Modules complete in this genome
- Dissimilatory nitrate reduction, nitrate => ammonia (M00530)
